AGORA2 Staphylococcus aureus subsp aureus MRSA131: Biotin metabolism
Organism: Staphylococcus aureus subsp aureus MRSA131
5 reactions and 6 genes.

reaction | equation | compartment | EC | gene rule | PMID
AOXSr: 8-amino-7-oxononanoate synthase | L-alanine + H+ + Pimeloyl-CoA ⇌ 8-Amino-7-oxononanoate + CO2 + CoA | cytosol | 2.3.1.47 | - | -
AMAOTr: adenosylmethionine-8-amino-7-oxononanoate transaminase | 8-Amino-7-oxononanoate + S-Adenosyl-L-methionine ⇌ S-Adenosyl-4-methylthio-2-oxobutanoate + 7,8-Diaminononanoate | cytosol | 2.6.1.62 | 754025.3.2463.peg | -
DBTS: dethiobiotin synthase | ATP + CO2 + 7,8-Diaminononanoate → ADP + Dethiobiotin + 3 H+ + phosphate | cytosol | 6.3.3.3 | 754025.3.2464.peg | -
BTS4: Biotin synthase | S-Adenosyl-L-methionine + Dethiobiotin + Sulfur → Biotin + 5-Deoxyadenosine + H+ + L-methionine | cytosol | 2.8.1.6 | 754025.3.2462.peg | -
BTNCLi: biotin-carboxyl-carrier-protein:carbon-dioxide ligase (ADP-forming) | Holocarboxylase (biotin covalent bound to Lys residue of apoC) + ATP + Bicarbonate → ADP + Carboxybiotin-carboxyl-carrier protein + H+ + phosphate | cytosol | - | HMPREF9528_RS10480 and HMPREF9528_RS09810 and unknown gene and HMPREF9528_RS09815 | -

Genes: 754025.3.2463.peg, HMPREF9528_RS10480, HMPREF9528_RS09810, HMPREF9528_RS09815, 754025.3.2462.peg, 754025.3.2464.peg